AGORA2 Bacteroides ovatus CL03T12C18: Alanine and aspartate metabolism
Organism: Bacteroides ovatus CL03T12C18
11 reactions and 19 genes.

reaction | equation | compartment | EC | gene rule | PMID
2-oxosuccinamate amidohydrolase | 2-Oxosuccinamate + H2O <=> Ammonium + Oxaloacetate | cytosol | - | HMPREF1070_RS18040 | -
Aspartate Transaminase | 2-Oxoglutarate + L-aspartate <=> L-glutamate + Oxaloacetate | cytosol | 2.6.1.1 | 997886.3.1224.peg or 997886.3.1464.peg or 997886.3.4061.peg or 997886.3.4091.peg or 997886.3.4852.peg | -
L-alanine dehydrogenase | L-alanine + H2O + NAD+ => H+ + NADH + Ammonium + Pyruvate | cytosol | 1.4.1.1 | 997886.3.4240.peg | -
Alanine Racemase | L-alanine <=> D-alanine | cytosol | 5.1.1.1 | 997886.3.1663.peg | -
D-alanine--D-alanine ligase (EC 6.3.2.4) | 2 D-alanine + ATP => ADP + D-Alanyl-D-alanine + H+ + phosphate | cytosol | 6.3.2.4 | - | -
Argininosuccinate Lyase | N(omega)-(L-Arginino)succinate <=> L-arginine + Fumarate | cytosol | 4.3.2.1 | 997886.3.1237_26.peg or 997886.3.1391_25.peg | -
Argininosuccinate Synthase | L-aspartate + ATP + L-citrulline => AMP + N(omega)-(L-Arginino)succinate + H+ + Diphosphate | cytosol | 6.3.4.5 | 997886.3.1276_23.peg | -
Asparagine Synthase (Glutamine-Hydrolysing) | L-aspartate + ATP + L-glutamine + H2O => AMP + L-asparagine + L-glutamate + H+ + Diphosphate | cytosol | 6.3.5.4 | 997886.3.2872_11.peg | -
L-Asparagine Amidohydrolase / Cyanoamino Acid Metabolism / Nitrogen Metabolism Ec:3.5.1.1 Ec:3.5.1.38 | L-asparagine + H2O => L-aspartate + Ammonium | cytosol | 3.5.1.38 | 997886.3.2845_16.peg or 997886.3.4079_15.peg or 997886.3.88_15.peg | -
asparagine synthetase | L-aspartate + ATP + Ammonium => AMP + L-asparagine + H+ + Diphosphate | cytosol | 6.3.1.1 | 997886.3.3786.peg | -
L-aspartase | L-aspartate => Fumarate + Ammonium | cytosol | 4.3.1.1 | (aspA [WP_004296384.1] or HMPREF1070_RS26105) or WP_004324935.1 | -

Genes: HMPREF1070_RS18040, 997886.3.4240.peg, 997886.3.1663.peg, 997886.3.1237_26.peg, 997886.3.1391_25.peg, 997886.3.1276_23.peg, 997886.3.2872_11.peg, 997886.3.3786.peg, aspA, HMPREF1070_RS26105, WP_004324935.1, 997886.3.1224.peg, 997886.3.1464.peg, 997886.3.4061.peg, 997886.3.4091.peg, 997886.3.4852.peg, 997886.3.2845_16.peg, 997886.3.4079_15.peg, 997886.3.88_15.peg